1121114.32.PATRIC.KEGGprot.bhi (csbl/cdifficile_diet_interactions): Phosphonate and phosphinate metabolism
Organism: an organism or community that the file does not name
4 reactions and 4 genes.
The model file names no subsystems; reactions are grouped by the subsystem or pathway that their identifiers have in BiGG, VMH, KEGG or MetaCyc, so a group may be only a fragment of its pathway.
Identifiers like sxi:SXIM_43020 are KEGG genes, often of other species, which seem to stand in for this genome's matching genes.

1. acetyl-CoA:demethylphosphinothricin N-acetyltransferase (rxn14043_c), EC 2.3.1.-, 2.3.1.183
   Demethylphosphinothricin + Acetyl-CoA <-> N-Adpt + CoA + H+  (cytosol)
   Genes: sxi:SXIM_43020

2. 3-phosphonopyruvate carboxy-lyase (rxn02845_c), EC 4.1.1.82
   3-Phosphonopyruvate + H+ -> CO2 + Phosphonoacetaldehyde  (cytosol)
   Genes: bpro:PMF13cell1_05127

3. 2-Phosphonoacetaldehyde phosphonohydrolase (rxn00537_c), EC 3.11.1.1
   Phosphonoacetaldehyde + H2O -> Phosphate + H+ + Acetaldehyde  (cytosol)
   Genes: bpro:PMF13cell1_01419

4. (2-Aminoethyl)phosphonate:pyruvate aminotransferase (rxn02900_c), EC 2.6.1.37
   Ciliatine + Pyruvate <-> L-Alanine + Phosphonoacetaldehyde  (cytosol)
   Genes: bpro:PMF13cell1_01420

Genes: sxi:SXIM_43020, bpro:PMF13cell1_01419, bpro:PMF13cell1_05127, bpro:PMF13cell1_01420